One subsystem of Path2Models BMID000000142747, a genome-scale metabolic model of Leptospira interrogans serogroup Icterohaemorrhagiae serovar Lai (strain IPAV): 29 reactions and 22 genes.
The model assigns no subsystems; reactions are grouped by the KEGG pathway of their KEGG reaction, so a group may be only a fragment of its pathway. Arrows are two-way because the pipeline did not curate directions.

1. ATP:L-aspartate 4-phosphotransferase, EC 2.7.2.4
   ATP + L-aspartate(1-) <-> 4-phosphonato-L-aspartic acid(2-) + ADP  (intracellular)
   Genes: LIF_A0562
   KEGG R00480

2. L-Aspartate-4-semialdehyde:NADP+ oxidoreductase (phosphorylating), EC 1.2.1.11
   H(+) + 4-phosphonato-L-aspartic acid(2-) + NADPH <-> L-aspartate 4-semialdehyde + NADP(+) + phosphate  (intracellular)
   Genes: LIF_B283
   KEGG R02291

3. L-Homoserine:NAD+ oxidoreductase, EC 1.1.1.3
   H(+) + NADH(2-) + L-aspartate 4-semialdehyde <-> L-homoserine zwitterion + NAD(+)  (intracellular)
   Genes: LIF_A2926
   KEGG R01773

4. L-homoserine:NADP+ oxidoreductase, EC 1.1.1.3
   H(+) + L-aspartate 4-semialdehyde + NADPH <-> L-homoserine zwitterion + NADP(+)  (intracellular)
   Genes: LIF_A2926
   KEGG R01775

5. Acetyl-CoA:L-homoserine O-acetyltransferase, EC 2.3.1.31
   CoA + O-acetyl-L-homoserine zwitterion <-> acetyl-CoA(4-) + L-homoserine zwitterion  (intracellular)
   Genes: LIF_A1667
   KEGG R01776

6. acetyl-CoA:L-serine O-acetyltransferase, EC 2.3.1.30
   CoA + O-acetyl-L-serine zwitterion <-> acetyl-CoA(4-) + L-serine  (intracellular)
   Genes: LIF_A0055 or LIF_A1464
   KEGG R00586

7. S-methyl-5-thio-D-ribulose-1-phosphate hydro-lyase, EC 4.2.1.109
   H2O + 5-(methylsulfanyl)-2,3-dioxopentyl phosphate(2-) <-> S-methyl-5-thio-D-ribulose 1-phosphate(2-)  (intracellular)
   Genes: LIF_B234
   KEGG R07392

8. 5-Methylthio-5-deoxy-D-ribose-1-phosphate ketol-isomerase, EC 5.3.1.23
   S-methyl-5-thio-alpha-D-ribose 1-phosphate(2-) <-> S-methyl-5-thio-D-ribulose 1-phosphate(2-)  (intracellular)
   Genes: LIF_A2335
   KEGG R04420

9. S-methyl-5'-thioadenosine:phosphate S-methyl-5-thio-alpha-D-ribosyl-transferase, EC 2.4.2.28
   adenine + S-methyl-5-thio-alpha-D-ribose 1-phosphate(2-) <-> 5'-S-methyl-5'-thioadenosine + phosphate  (intracellular)
   Genes: LIF_A3390
   KEGG R01402

10. S-adenosylmethioninamine:putrescine 3-aminopropyltransferase, EC 2.5.1.16
   H(+) + spermidine(3+) + 5'-S-methyl-5'-thioadenosine <-> putrescine + S-adenosylmethioninaminium  (intracellular)
   Genes: LIF_A3050 or LIF_B249
   KEGG R01920

11. S-adenosyl-L-methionine carboxy-lyase [(5-deoxy-5-adenosyl)(3-aminopropyl)methylsulfonium-forming], EC 4.1.1.50
   H(+) + S-adenosyl-L-methionine <-> CO(2) + S-adenosylmethioninaminium  (intracellular)
   Genes: LIF_B251
   KEGG R00178

12. S-adenosylmethioninamine:spermidine 3-aminopropyltransferase, EC 2.5.1.16, 2.5.1.22
   H(+) + 5'-S-methyl-5'-thioadenosine + spermine(4+) <-> spermidine(3+) + S-adenosylmethioninaminium  (intracellular)
   Genes: LIF_A3050 or LIF_B249
   KEGG R02869

13. S-Adenosyl-L-homocysteine hydrolase, EC 3.3.1.1
   S-adenosyl-L-homocysteine + H2O <-> homocysteine zwitterion + adenosine  (intracellular)
   Genes: LIF_B085
   KEGG R00192

14. 5-Methyltetrahydrofolate:L-homocysteine S-methyltransferase, EC 2.1.1.13, 2.1.1.14
   L-methionine zwitterion + (6S)-5,6,7,8-tetrahydrofolate <-> homocysteine zwitterion + 5-methyltetrahydrofolate(2-)  (intracellular)
   Genes: LIF_B087
   KEGG R00946

15. O-acetyl-L-homoserine:hydrogen sulfide S-(3-amino-3-carboxypropyl)transferase, EC 2.5.1.49, 4.2.99.10, 4.2.99.8
   O-acetyl-L-homoserine zwitterion + hydrogen sulfide <-> homocysteine zwitterion + acetate  (intracellular)
   Genes: LIF_A1668
   KEGG R01287

16. O3-acetyl-L-serine:hydrogen-sulfide 2-amino-2-carboxyethyltransferase, EC 2.5.1.47, 2.5.1.49, 2.5.1.65, 4.2.99.8
   acetate + L-cysteine zwitterion <-> O-acetyl-L-serine zwitterion + hydrogen sulfide  (intracellular)
   Genes: LIF_A1391 or LIF_A1700
   KEGG R00897

17. O-acetyl-L-homoserine acetate-lyase (L-homocysteine forming), EC 2.5.1.49
   H(+) + thioredoxin + trioxidosulfanidosulfate(1-) + O-acetyl-L-homoserine zwitterion <-> homocysteine zwitterion + thioredoxin disulfide + acetate + HSO(3)(-)  (intracellular)
   Genes: LIF_A1668
   KEGG R02026

18. S-Adenosyl-L-methionine:L-homocysteine S-methyltransferase, EC 2.1.1.-, 2.1.1.10
   H(+) + S-adenosyl-L-homocysteine + L-methionine zwitterion <-> homocysteine zwitterion + S-adenosyl-L-methionine  (intracellular)
   Genes: LIF_B087
   KEGG R00650

19. ATP:L-methionine S-adenosyltransferase, EC 2.5.1.6
   H2O + ATP + L-methionine zwitterion <-> diphosphate(3-) + S-adenosyl-L-methionine + phosphate  (intracellular)
   Genes: LIF_A2156
   KEGG R00177

20. Trimethylaminoacetate:L-homosysteine S-methyltransferase, EC 2.1.1.5
   homocysteine zwitterion + betaine <-> N,N-dimethylglycine zwitterion + L-methionine zwitterion  (intracellular)
   Genes: LIF_B087
   KEGG R02821

21. 5-Methyltetrahydropteroyltri-L-glutamate:L-homocysteine S-methyltransferase, EC 2.1.1.14
   homocysteine zwitterion + 5-methyltetrahydropteroyltri-L-glutamate(4-) <-> tetrahydropteroyltri-L-glutamate(4-) + L-methionine zwitterion  (intracellular)
   Genes: LIF_B087
   KEGG R04405

22. 3-Mercaptopyruvate:cyanide sulfurtransferase, EC 2.8.1.2
   pyruvate + trioxidosulfanidosulfate(1-) <-> 3-mercaptopyruvate + HSO(3)(-)  (intracellular)
   Genes: LIF_A2394
   KEGG R03105

23. L-cysteine:2-oxoglutarate aminotransferase, EC 2.6.1.1
   2-oxoglutarate + L-cysteine zwitterion <-> 3-mercaptopyruvate + glutamate(1-)  (intracellular)
   Genes: LIF_A1730
   KEGG R00896

24. L-Cysteine:2-oxoglutarate aminotransferase, EC 2.6.1.1, 2.6.1.3
   2-oxoglutarate + L-cysteine zwitterion <-> 3-mercaptopyruvate + L-glutamate  (intracellular)
   Genes: LIF_A1730
   KEGG R00895

25. L-cysteate:2-oxoglutarate aminotransferase, EC 2.6.1.1
   2-oxoglutarate + L-cysteate(1-) <-> 3-sulfonatopyruvate(2-) + L-glutamate  (intracellular)
   Genes: LIF_A1730
   KEGG R02433

26. 3-sulfino-L-alanine:2-oxoglutarate aminotransferase, EC 2.6.1.-, 2.6.1.1
   2-oxoglutarate + 3-sulfino-L-alanine <-> 3-sulfinyl-pyruvate + L-glutamate  (intracellular)
   Genes: LIF_A1730
   KEGG R02619

27. 2-hydroxy-5-(methylthio)-3-oxopent-1-enyl phosphate phosphohydrolase, EC 3.1.3.77, 3.1.3.87
   H2O + 5-(methylsulfanyl)-2,3-dioxopentyl phosphate(2-) <-> H(+) + 1,2-dihydroxy-3-keto-5-methylthiopentene + phosphate  (intracellular)
   Genes: LIF_A0755
   KEGG R07394, R07395

28. 1,2-dihydroxy-5-(methylthio)pent-1-en-3-one:oxygen oxidoreductase (formate-forming), EC 1.13.11.54
   H(+) + 4-methylthio-2-oxobutanoate + formate <-> dioxygen + 1,2-dihydroxy-3-keto-5-methylthiopentene  (intracellular)
   Genes: LIF_B235
   KEGG R07364

29. 1,2-dihydroxy-5-(methylthio)pent-1-en-3-one:oxygen oxidoreductase (formate- and CO-forming), EC 1.13.11.53
   H(+) + dioxygen + 1,2-dihydroxy-3-keto-5-methylthiopentene <-> H(+) + 3-(methylthio)propionate + carbon monoxide(1+) + formate  (intracellular)
   Genes: LIF_B235
   KEGG R07363

Subsystem: Cysteine and methionine metabolism